One subsystem of Lactobacillus reuteri I5007 (Tjmoutinho/Lactobacillus), a genome-scale metabolic model of Limosilactobacillus reuteri I5007: 14 reactions and 18 genes.
The model file names no subsystems; reactions are grouped by the subsystem or pathway that their identifiers have in BiGG, VMH, KEGG or MetaCyc, so a group may be only a fragment of its pathway.

reaction | equation | compartment | EC | gene rule | PMID
ATP:D-ribose 5-phosphotransferase | ATP + D-Ribose <-> ADP + H+ + ribose-5-phosphate | cytosol | 2.7.1.15 | 1340495_._3_._peg_._1530 or 1340495_._3_._peg_._679 | -
ATP:D-ribose-5-phosphate diphosphotransferase | ATP + ribose-5-phosphate <-> AMP + H+ + PRPP | cytosol | 2.7.6.1 | 1340495_._3_._peg_._1303 or 1340495_._3_._peg_._1737 | -
D-Ribose 1,5-phosphomutase | Ribose 1-phosphate <-> ribose-5-phosphate | cytosol | 5.4.2.2, 5.4.2.7 | (1340495_._3_._peg_._1783 or 1340495_._3_._peg_._1850) or 1340495_._3_._peg_._64 | -
ATP:2-dehydro-3-deoxy-D-gluconate 6-phosphotransferase | ATP + 2-keto-3-deoxygluconate <-> ADP + H+ + 2-Keto-3-deoxy-6-phosphogluconate | cytosol | 2.7.1.178, 2.7.1.45 | 1340495_._3_._peg_._693 or 1340495_._3_._peg_._938 | -
2-Deoxy-D-ribose 1-phosphate 1,5-phosphomutase | deoxyribose-1-phosphate <-> deoxyribose-5-phosphate | cytosol | 5.4.2.7 | 1340495_._3_._peg_._1783 or 1340495_._3_._peg_._1850 | -
2-deoxy-D-ribose-5-phosphate acetaldehyde-lyase (D-glyceraldehyde-3-phosphate-forming) | deoxyribose-5-phosphate <-> Acetaldehyde + Glyceraldehyde3-phosphate | cytosol | 4.1.2.4 | 1340495_._3_._peg_._1851 | -
Sedoheptulose-7-phosphate:D-glyceraldehyde-3-phosphate glycolaldehyde transferase | Glyceraldehyde3-phosphate + Sedoheptulose7-phosphate -> ribose-5-phosphate + D-Xylulose5-phosphate | cytosol | 2.2.1.1 | - | -
D-Ribulose-5-phosphate 3-epimerase | D-Ribulose5-phosphate <-> D-Xylulose5-phosphate | cytosol | 5.1.3.1 | 1340495_._3_._peg_._804 or 1340495_._3_._peg_._624 | -
D-Xylulose 5-phosphate D-glyceraldehyde-3-phosphate-lyase (adding phosphate; acetyl-phosphate-forming) | Phosphate + D-Xylulose5-phosphate -> H2O + Glyceraldehyde3-phosphate + Acetylphosphate | cytosol | 4.1.2.22, 4.1.2.9 | 1340495_._3_._peg_._306 | -
Deoxyribokinase | ADP + H+ + deoxyribose-5-phosphate <-> ATP + Thyminose | cytosol | 2.7.1.15 | 1340495_._3_._peg_._1530 or 1340495_._3_._peg_._679 | -
ATP:D-Gluconate 6-phosphotransferase | ATP + GLCN <-> ADP + H+ + 6-Phospho-D-gluconate | cytosol | 2.7.1.12 | (1340495_._3_._peg_._1113 or 1340495_._3_._peg_._1116) or (1340495_._3_._peg_._1113 or 1340495_._3_._peg_._1116) | -
6-Phospho-D-gluconate:NADP+ 2-oxidoreductase (decarboxylating) | NADP + 6-Phospho-D-gluconate -> NADPH + CO2 + D-Ribulose5-phosphate | cytosol | 1.1.1.351, 1.1.1.44 | 1340495_._3_._peg_._282 | -
beta-D-Glucose-6-phosphate:NADP+ 1-oxoreductase | NADP + beta-D-Glucose 6-phosphate <-> NADPH + H+ + 6-phospho-D-glucono-1-5-lactone | cytosol | 1.1.1.49 | 1340495_._3_._peg_._283 | -
6-Phospho-D-glucono-1,5-lactone lactonohydrolase | H2O + 6-phospho-D-glucono-1-5-lactone -> H+ + 6-Phospho-D-gluconate | cytosol | 3.1.1.31 | 1340495_._3_._peg_._1335 | -

Subsystem: Pentose phosphate pathway